Cardiolipin Biosynthesis CL(20:3(11Z,14Z,17Z)/20:2(11Z,14Z)/18:2(9Z,12Z)/14:0) (SMP0329843)

Organism: Mus musculus
Category: Metabolite Pathway / Metabolic

Description:
Cardiolipin (CL) is an important component of the inner mitochondrial membrane where it constitutes about 20% of the total lipid composition. It is essential for the optimal function of numerous enzymes that are involved in mitochondrial energy metabolism (Wikipedia). Cardiolipin biosynthesis occurs mainly in the mitochondria, but there also exists an alternative synthesis route for CDP-diacylglycerol that takes place in the endoplasmic reticulum. This second route may supplement this pathway. All membrane-localized enzymes are coloured dark green in the image. First, dihydroxyacetone phosphate (or glycerone phosphate) from glycolysis is used by the cytosolic enzyme glycerol-3-phosphate dehydrogenase [NAD(+)] to synthesize sn-glycerol 3-phosphate. Second, the mitochondrial outer membrane enzyme glycerol-3-phosphate acyltransferase esterifies an acyl-group to the sn-1 position of sn-glycerol 3-phosphate to form 1-acyl-sn-glycerol 3-phosphate (lysophosphatidic acid or LPA). Third, the enzyme 1-acyl-sn-glycerol-3-phosphate acyltransferase converts LPA into phosphatidic acid (PA or 1,2-diacyl-sn-glycerol 3-phosphate) by esterifying an acyl-group to the sn-2 position of the glycerol backbone. PA is then transferred to the inner mitochondrial membrane to continue cardiolipin synthesis. Fourth, magnesium-dependent phosphatidate cytidylyltransferase catalyzes the conversion of PA into CDP-diacylglycerol. Fifth, CDP-diacylglycerol--glycerol-3-phosphate 3-phosphatidyltransferase synthesizes phosphatidylglycerophosphate (PGP). Sixth, phosphatidylglycerophosphatase and protein-tyrosine phosphatase dephosphorylates PGP to form phosphatidylglycerol (PG). Last, cardiolipin synthase catalyzes the synthesis of cardiolipin by transferring a phosphatidyl group from a second CDP-diacylglycerol to PG. It requires a divalent metal cation cofactor.

Reactions among these elements:
1. Dihydroxyacetone phosphate + NADH => Glycerol 3-phosphate + NAD; catalyst: Glycerol-3-phosphate dehydrogenase [NAD(+)], cytoplasmic (Gpd1)

Proteins:
Glycerol-3-phosphate dehydrogenase [NAD(+)], cytoplasmic (Gpd1, P13707); Glycerol-3-phosphate dehydrogenase [NAD(+)], cytoplasmic (Gpd1, Q5DTS5); 1-Acyl-sn-glycerol-3-phosphate acyltransferase epsilon (Agpat5, Q9D1E8); 1-acyl-sn-glycerol-3-phosphate acyltransferase epsilon (Agpat5, Q8CGN6); Phosphatidate cytidylyltransferase 2 (Cds2, Q99L43); Phosphatidate cytidylyltransferase 2 (Cds2, Q6NSU1); CDP-diacylglycerol--glycerol-3-phosphate 3-phosphatidyltransferase, mitochondrial (Pgs1, Q8BHF7); CDP-diacylglycerol--glycerol-3-phosphate 3-phosphatidyltransferase, mitochondrial (Pgs1, Q8R4R7); Phosphatidylglycerophosphatase and protein-tyrosine phosphatase 1 (Ptpmt1, Q66GT5); Phosphatidylglycerophosphatase and protein-tyrosine phosphatase 1 (Ptpmt1, Q9D622); Glycerol-3-phosphate acyltransferase; Cardiolipin synthase

Genes in the diagram:
Gpam, Crls1

Metabolites:
Coenzyme A; Cytidine monophosphate; Cytidine triphosphate; Dihydroxyacetone phosphate; Eicosadienoyl-CoA; Eicosatrienoyl-CoA; Glycerol 3-phosphate; Hydrogen Ion; NAD; NADH; PG(16:0/16:0); Phosphate; Pyrophosphate; Water

References:
PMID 3027100, PMID 3755721, PMID 3015943, PMID 1721057, PMID 16682971, PMID 16141072